B_vulgatus_HM_720 (behzadk/ParaGEM): Transport, Outer Membrane Porin
Organism: an organism or community that the file does not name
71 reactions and 3 genes.
The model file names no subsystems; reactions are grouped by the subsystem or pathway that their identifiers have in BiGG, VMH, KEGG or MetaCyc, so a group may be only a fragment of its pathway.

1. 23cAMP transport via diffusion (extracellular to periplasm) (23CAMPtex)
   2',3'-Cyclic AMP [extracellular space] ⇌ 2',3'-Cyclic AMP [periplasm]

2. 23cCMP transport via diffusion (extracellular to periplasm) (23CCMPtex)
   2',3'-Cyclic CMP [extracellular space] ⇌ 2',3'-Cyclic CMP [periplasm]

3. 23cGMP transport via diffusion (extracellular to periplasm) (23CGMPtex)
   2',3'-Cyclic GMP [extracellular space] ⇌ 2',3'-Cyclic GMP [periplasm]

4. 23cUMP transport via diffusion (extracellular to periplasm) (23CUMPtex)
   2',3'-Cyclic UMP [extracellular space] ⇌ 2',3'-Cyclic UMP [periplasm]

5. Acetate transport via diffusion (extracellular to periplasm) (ACtex)
   Acetate [extracellular space] ⇌ Acetate [periplasm]
   Genes: EIY74823_1 or EIY82125_1

6. Adenine transport via diffusion (extracellular to periplasm) (ADEtex)
   Adenine [extracellular space] ⇌ Adenine [periplasm]

7. GlcNAc-anhMurNAc transport via diffusion (extracellular to periplasm) (ANHGMtex)
   N-Acetyl-D-glucosamine(anhydrous)N-Acetylmuramic acid [extracellular space] ⇌ N-Acetyl-D-glucosamine(anhydrous)N-Acetylmuramic acid [periplasm]

8. L-arginine transport via diffusion (extracellular to periplasm) (ARGtex)
   L-Arginine [extracellular space] ⇌ L-Arginine [periplasm]

9. L-asparagine transport via diffusion (extracellular to periplasm) (ASNtex)
   L-Asparagine [extracellular space] ⇌ L-Asparagine [periplasm]

10. Arsenite transport via diffusion (extracellular to periplasm) (ASO3tex)
   Arsenite [extracellular space] ⇌ Arsenite [periplasm]

11. Butyrate transport via diffusion (extracellular to periplasm) (BUTtex)
   Butyrate (n-C4:0) [extracellular space] ⇌ Butyrate (n-C4:0) [periplasm]
   Genes: EIY74823_1 or EIY82125_1

12. Calcium (Ca+2) transport via diffusion (extracellular to periplasm) (CA2tex), EC 3.6.3.8
   Calcium [extracellular space] ⇌ Calcium [periplasm]
   Genes: EIY74823_1 or EIY82125_1

13. Cadmium (Cd+2) transport via diffusion (extracellular to periplasm) (CD2tex)
   Cadmium [extracellular space] ⇌ Cadmium [periplasm]
   Genes: EIY74823_1 or EIY82125_1

14. Chloride (Cl-1) transport via diffusion (extracellular to periplasm) (CLtex)
   Chloride [extracellular space] ⇌ Chloride [periplasm]
   Genes: EIY74823_1 or EIY82125_1

15. CO2 transport via diffusion (extracellular to periplasm) (CO2tex)
   CO2 [extracellular space] ⇌ CO2 [periplasm]
   Genes: EIY74823_1 or EIY82125_1

16. Cobalt (Co+2) transport via diffusion (extracellular to periplasm) (COBALT2tex)
   Co2+ [extracellular space] ⇌ Co2+ [periplasm]
   Genes: EIY74823_1 or EIY82125_1

17. Copper (Cu+2) transport via diffusion (extracellular to periplasm) (CU2tex)
   Cu2+ [extracellular space] ⇌ Cu2+ [periplasm]
   Genes: EIY74823_1 or EIY82125_1

18. D-Alanine transport via diffusion (extracellular to periplasm) (DALAtex)
   D-Alanine [extracellular space] ⇌ D-Alanine [periplasm]

19. D-arabinose transport via diffusion (extracellular to periplasm) (DARBtex)
   D Arabinose [extracellular space] ⇌ D Arabinose [periplasm]
   Genes: EIY82179_1

20. Decanoate transport via diffusion (extracellular to periplasm) (DCAtex)
   Decanoate (n-C10:0) [extracellular space] ⇌ Decanoate (n-C10:0) [periplasm]

21. Deoxyguanosine transport via diffusion (extracellular to periplasm) (DGSNtex)
   Deoxyguanosine [extracellular space] ⇌ Deoxyguanosine [periplasm]

22. Deoxyinosine transport via diffusion (extracellular to periplasm) (DINStex)
   Deoxyinosine [extracellular space] ⇌ Deoxyinosine [periplasm]

23. Ethanol transport via diffusion (extracellular to periplasm) (ETOHtex)
   Ethanol [extracellular space] ⇌ Ethanol [periplasm]
   Genes: EIY74823_1 or EIY82125_1

24. Iron (II) transport via diffusion (extracellular to periplasm) (FE2tex)
   Fe2+ [extracellular space] ⇌ Fe2+ [periplasm]
   Genes: EIY74823_1 or EIY82125_1

25. Iron (III) transport via diffusion (extracellular to periplasm) (FE3tex)
   Fe3+ [extracellular space] ⇌ Fe3+ [periplasm]
   Genes: EIY74823_1 or EIY82125_1

26. Formate transport via diffusion (extracellular to periplasm) (FORtex)
   Formate [extracellular space] ⇌ Formate [periplasm]
   Genes: EIY74823_1 or EIY82125_1

27. L-fucose transport via diffusion (extracellular to periplasm) (FUCtex)
   L-Fucose [extracellular space] ⇌ L-Fucose [periplasm]

28. Fumarate transport via diffusion (extracellular to periplasm) (FUMtex)
   Fumarate [extracellular space] ⇌ Fumarate [periplasm]

29. Beta D-galactose transport via diffusion (extracellular to periplasm) (GALBDtex)
   Beta D-Galactose [extracellular space] ⇌ Beta D-Galactose [periplasm]

30. L-galactonate transport via diffusion (extracellular to periplasm) (GALCTNLtex)
   L-Galactonate [extracellular space] ⇌ L-Galactonate [periplasm]

31. D-galactose transport via diffusion (extracellular to periplasm) (GALtex)
   D-Galactose [extracellular space] ⇌ D-Galactose [periplasm]

32. D-galacturonate transport via diffusion (extracellular to periplasm) (GALURtex)
   D-Galacturonate [extracellular space] ⇌ D-Galacturonate [periplasm]
   Genes: EIY74823_1 or EIY82125_1

33. Glucose transport via diffusion (extracellular to periplasm) (GLCtex)
   D-Glucose [extracellular space] ⇌ D-Glucose [periplasm]

34. D-glucuronat transport via diffusion (extracellular to periplasm) (GLCURtex)
   D-Glucuronate [extracellular space] ⇌ D-Glucuronate [periplasm]
   Genes: EIY74823_1 or EIY82125_1

35. L-glutamine transport via diffusion (extracellular to periplasm) (GLNtex)
   L-Glutamine [extracellular space] ⇌ L-Glutamine [periplasm]

36. Glycerol transport via diffusion (extracellular to periplasm) (GLYCtex)
   Glycerol [extracellular space] ⇌ Glycerol [periplasm]
   Genes: EIY74823_1 or EIY82125_1

37. H2O transport via diffusion (extracellular to periplasm) (H2Otex)
   H2O [extracellular space] ⇌ H2O [periplasm]
   Genes: EIY74823_1 or EIY82125_1 (can also be spontaneous)

38. Hydrogen transport via diffusion (extracellular to periplasm) (H2tex)
   H2 [extracellular space] ⇌ H2 [periplasm]
   Genes: EIY74823_1 or EIY82125_1

39. Proton transport via diffusion (extracellular to periplasm) (Htex)
   H+ [extracellular space] ⇌ H+ [periplasm]
   Genes: EIY74823_1 or EIY82125_1

40. Hypoxanthine transport via diffusion (extracellular to periplasm) (HYXNtex)
   Hypoxanthine [extracellular space] ⇌ Hypoxanthine [periplasm]
   Genes: EIY74823_1 or EIY82125_1

41. L-isoleucine transport via diffusion (extracellular to periplasm) (ILEtex)
   L-Isoleucine [extracellular space] ⇌ L-Isoleucine [periplasm]
   Genes: EIY74823_1 or EIY82125_1

42. Inositol transport via diffusion (extracellular to periplasm) (INSTtex)
   Myo-Inositol [extracellular space] ⇌ Myo-Inositol [periplasm]

43. Potassium transport via diffusion (extracellular to periplasm) (Ktex)
   Potassium [extracellular space] ⇌ Potassium [periplasm]
   Genes: EIY74823_1 or EIY82125_1

44. L-alanyl-L-glutamate transport via diffusion (extracellular to periplasm) (LALALGLUtex)
   L-alanine-L-glutamate [extracellular space] ⇌ L-alanine-L-glutamate [periplasm]

45. L-leucine transport via diffusion (extracellular to periplasm) (LEUtex)
   L-Leucine [extracellular space] ⇌ L-Leucine [periplasm]
   Genes: EIY74823_1 or EIY82125_1

46. L-Lyxose transport via diffusion (extracellular to periplasm) (LYXtex)
   L-Lyxose [extracellular space] ⇌ L-Lyxose [periplasm]

47. Malate transport via diffusion (extracellular to periplasm) (MALtex)
   L-Malate [extracellular space] ⇌ L-Malate [periplasm]

48. Methanol transport via diffusion (extracellular to periplasm) (MEOHtex)
   Methanol [extracellular space] ⇌ Methanol [periplasm]
   Genes: EIY74823_1 or EIY82125_1

49. L-methionine S-oxide diffusion (extracellular) (METSOX1tex)
   L-Methionine Sulfoxide [extracellular space] ⇌ L-Methionine Sulfoxide [periplasm]

50. L-methionine R-oxide diffusion (extracellular) (METSOX2tex)
   L-methionine-R-sulfoxide [extracellular space] ⇌ L-methionine-R-sulfoxide [periplasm]

51. Magnesium (Mg+2) transport via diffusion (extracellular to periplasm) (MG2tex)
   Magnesium [extracellular space] ⇌ Magnesium [periplasm]
   Genes: EIY74823_1 or EIY82125_1

52. Nitrious oxide transport via diffusion (extracellular to periplasm) (N2Otex)
   Nitrous oxide [extracellular space] ⇌ Nitrous oxide [periplasm]

53. Sodium transport via diffusion (extracellular to periplasm) (NAtex)
   Sodium [extracellular space] ⇌ Sodium [periplasm]
   Genes: EIY74823_1 or EIY82125_1

54. Ammonia transport via diffusion (extracellular to periplasm) (NH4tex)
   Ammonium [extracellular space] ⇌ Ammonium [periplasm]
   Genes: EIY74823_1 or EIY82125_1 (can also be spontaneous)

55. Nickel transport via diffusion (extracellular to periplasm) (NI2tex)
   Nickel [extracellular space] ⇌ Nickel [periplasm]
   Genes: EIY74823_1 or EIY82125_1

56. Nitrite transport via diffusion (extracellular to periplasm) (NO2tex)
   Nitrite [extracellular space] ⇌ Nitrite [periplasm]
   Genes: EIY74823_1 or EIY82125_1

57. Nitrate transport via diffusion (extracellular to periplasm) (NO3tex)
   Nitrate [extracellular space] ⇌ Nitrate [periplasm]
   Genes: EIY74823_1 or EIY82125_1

58. Octanoate transport via diffusion (extracellular to periplasm) (OCTAtex)
   Octanoate (n-C8:0) [extracellular space] ⇌ Octanoate (n-C8:0) [periplasm]

59. Phosphate transport via diffusion (extracellular to periplasm) (PItex)
   Phosphate [extracellular space] ⇌ Phosphate [periplasm]
   Genes: EIY74823_1 or EIY82125_1

60. Propionate transport via diffusion (PPAtex)
   Propionate (n-C3:0) [extracellular space] ⇌ Propionate (n-C3:0) [periplasm]
   Genes: EIY74823_1 or EIY82125_1

61. L-Prolinylglycine transport via diffusion (extracellular to periplasm) (PROGLYtex)
   L-Prolinylglycine [extracellular space] ⇌ L-Prolinylglycine [periplasm]

62. L-proline transport via diffusion (extracellular to periplasm) (PROtex)
   L-Proline [extracellular space] ⇌ L-Proline [periplasm]

63. Pyruvate transport via diffusion (extracellular to periplasm) (PYRtex)
   Pyruvate [extracellular space] ⇌ Pyruvate [periplasm]
   Genes: EIY74823_1 or EIY82125_1

64. Raffinose transport transport via diffusion extracellular to periplasm (RAFFtex)
   Raffinose [extracellular space] ⇌ Raffinose [periplasm]
   Genes: EIY82179_1

65. Ribose transport via diffusion (extracellular to periplasm) (RIBtex)
   D-Ribose [extracellular space] ⇌ D-Ribose [periplasm]

66. Sulfate transport via diffusion (extracellular to periplasm) (SO4tex)
   Sulfate [extracellular space] ⇌ Sulfate [periplasm]
   Genes: EIY74823_1 or EIY82125_1

67. D-tartrate transport via diffusion (extracellular to periplasm) (TARTRDtex)
   D-tartrate [extracellular space] ⇌ D-tartrate [periplasm]

68. L-valine transport via diffusion (extracellular to periplasm) (VALtex)
   L-Valine [extracellular space] ⇌ L-Valine [periplasm]
   Genes: EIY74823_1 or EIY82125_1

69. Xanthine transport via diffusion (extracellular to periplasm) (XANtex)
   Xanthine [extracellular space] ⇌ Xanthine [periplasm]

70. D-xylose transport via diffusion (extracellular to periplasm) (XYLtex)
   D-Xylose [extracellular space] ⇌ D-Xylose [periplasm]

71. Zinc (Zn+2) transport via diffusion (extracellular to periplasm) (Zn2tex)
   Zinc [extracellular space] ⇌ Zinc [periplasm]
   Genes: EIY74823_1 or EIY82125_1